Terpenoid backbone biosynthesis in Fusobacterium polymorphum
Subsystem of 76857.9 (emmamglass/PATHGENN), a genome-scale metabolic model of Fusobacterium polymorphum. It holds 11 reactions and 9 genes.
The model file names no subsystems; reactions are grouped by the subsystem or pathway that their identifiers have in BiGG, VMH, KEGG or MetaCyc, so a group may be only a fragment of its pathway.
Gene identifiers with a prefix, such as fhw:RN87_05420, appear to be sequence matches in KEGG and can belong to other species.

1. (E)-4-hydroxy-3-methylbut-2-en-1-yl-diphosphate:oxidized ferredoxin (rxn32619_c), EC 1.17.7.1
   2-C-methyl-D-erythritol2-4-cyclodiphosphate + 2 H+ + 2 Reducedferredoxin ⇌ 1-Hydroxy-2-methyl-2-butenyl 4-diphosphate + H2O + 2 Oxidizedferredoxin  (cytosol)
   Genes: fhw:RN87_05420

2. (E)-4-hydroxy-3-methylbut-2-en-1-yl diphosphate reductase (rxn26481_c), EC 1.17.1.2
   NADH + H+ + 1-Hydroxy-2-methyl-2-butenyl 4-diphosphate → DMAPP + H2O + NAD  (cytosol)
   Genes: fus:HMPREF0409_02068

3. (2E,6E)-farnesyl diphosphate synthetase (rxn38135_c), EC 2.5.1.1
   Isopentenyldiphosphate + DMAPP → PPi + H+ + Geranyldiphosphate  (cytosol)
   Genes: fnc:HMPREF0946_00786

4. (2E,6E)-farnesyl diphosphate synthase (rxn38104_c), EC 2.5.1.10
   Geranyldiphosphate + Isopentenyldiphosphate → PPi + H+ + Farnesyldiphosphate  (cytosol)
   Genes: fnc:HMPREF0946_00786

5. Heppp Synthase (rxn29019_c), EC 2.5.1.30
   4 Isopentenyldiphosphate + Farnesyldiphosphate → all-trans-Heptaprenyl diphosphate + 4 PPi + 4 H+  (cytosol)
   Genes: sth:STH903 or fhw:RN87_09915

6. Trans,Trans-Farnesyl-Diphosphate:Isopentenyl-Diphosphate Farnesyltranstransferase (rxn38099_c), EC 2.5.1.29
   Isopentenyldiphosphate + Farnesyldiphosphate → Geranylgeranyl diphosphate + PPi + H+  (cytosol)
   Genes: fnc:HMPREF0946_00786

7. (E)-4-hydroxy-3-methylbut-2-en-1-yl diphosphate reductase (rxn19956_c), EC 1.17.1.2
   NADPH + H+ + 1-Hydroxy-2-methyl-2-butenyl 4-diphosphate → H2O + NADP + Isopentenyldiphosphate  (cytosol)
   Genes: fus:HMPREF0409_02068

8. Di-Trans,Poly-Cis-Decaprenyl-Diphosphate:Isopentenyl-Diphosphate (rxn32376_c), EC 2.5.1.31
   trans,trans,cis-Geranylgeranyl diphosphate + 7 Isopentenyldiphosphate → 7 PPi + 7 H+ + Bactoprenyl diphosphate  (cytosol)
   Genes: fhw:RN87_10690

9. 2-C-methyl-D-erythritol 2,4-cyclodiphosphate synthase (rxn28646_c), EC 4.6.1.12
   CMP + 2-C-methyl-D-erythritol2-4-cyclodiphosphate → 2-phospho-4--cytidine5-diphospho-2-C-methyl-D-erythritol  (cytosol)
   Genes: fnu:FN1788

10. Cdp-Me Kinase (rxn27525_c), EC 2.7.1.148
   4--cytidine5-diphospho-2-C-methyl-D-erythritol + ATP ⇌ ADP + H+ + 2-phospho-4--cytidine5-diphospho-2-C-methyl-D-erythritol  (cytosol)
   Genes: fnu:FN0021

11. 1-Deoxy-D-xylulose-5-phosphate isomeroreductase (rxn19646_c), EC 1.1.1.267
   2-C-methyl-D-erythritol4-phosphate + NADP ⇌ NADPH + H+ + 1-deoxy-D-xylulose5-phosphate  (cytosol)
   Genes: fhw:RN87_10680

Genes: sth:STH903, fhw:RN87_09915, fhw:RN87_05420, fnu:FN1788, fhw:RN87_10680, fus:HMPREF0409_02068, fnu:FN0021, fnc:HMPREF0946_00786, fhw:RN87_10690